bin69.mdl (vicru93/Community-scale-metabolic-modelling-in-AD): Ubiquinone and other terpenoid-quinone biosynthesis
Organism: an organism or community that the file does not name
9 reactions and 8 genes.
The model file names no subsystems; reactions are grouped by the subsystem or pathway that their identifiers have in BiGG, VMH, KEGG or MetaCyc, so a group may be only a fragment of its pathway.

- 2-Oxoglutarate + L-Tyrosine ⇌ L-Glutamate + p-hydroxyphenylpyruvate in the cytosol. L-Tyrosine:2-oxoglutarate aminotransferase (EC 2.6.1.5, 2.6.1.9, 2.6.1.1, 2.6.1.57), encoded by (bin69.fa_assembly.RAST.CDS.255 and bin69.fa_assembly.RAST.CDS.255_mRNA and bin69.fa_assembly.RAST.CDS.1398_mRNA and bin69.fa_assembly.RAST.CDS.6 and bin69.fa_assembly.RAST.CDS.6_mRNA and bin69.fa_assembly.RAST.CDS.1398) or (bin69.fa_assembly.RAST.CDS.276 and bin69.fa_assembly.RAST.CDS.276_mRNA). Rhea 15096; KEGG R00734; MetaNetX MNXR105000.
- 4-Hydroxybenzoate + Farnesylfarnesylgeraniol → 3-Octaprenyl-4-hydroxybenzoate + PPi + H+ in the cytosol. all-trans-octaprenyl-diphosphate:4-hydroxybenzoate 3-octaprenyltransferase (EC 2.5.1.-, 2.5.1.39), no gene assigned. Rhea 27785, 27783; KEGG R05615; MetaNetX MNXR100566.
- H+ + 3-Octaprenyl-4-hydroxybenzoate → CO2 + 2-Octaprenylphenol in the cytosol. 3-octaprenyl-4-hydroxybenzoate carboxy-lyase (EC 4.1.1.-), no gene assigned. Rhea 27779, 27781; KEGG R04986; MetaNetX MNXR102201.
- Chorismate → Isochorismate in the cytosol. Chorismate hydroxymutase (EC 5.4.4.2, 5.4.99.6), no gene assigned. Rhea 18988; KEGG R01717; MetaNetX MNXR100784.
- Isochorismate + 2-Oxoglutarate + H+ → CO2 + 2-Succinyl-5-enolpyruvyl-6-hydroxy-3-cyclohexene-1-carboxylate in the cytosol. 2-succinyl-5-enolpyruvyl-6-hydroxy-3-cyclohexene-1-carboxylate synthase (EC 2.2.1.9), no gene assigned. Rhea 25594, 25596; KEGG R08165; MetaNetX MNXR115179, MNXR104329.
- 2-Succinyl-5-enolpyruvyl-6-hydroxy-3-cyclohexene-1-carboxylate → SHCHC + Pyruvate in the cytosol. 2-succinyl-6-hydroxy-2,4-cyclohexadiene-1-carboxylate synthase (EC 4.2.99.20), no gene assigned. Rhea 25598, 25600; KEGG R08166; MetaNetX MNXR111742, MNXR122756.
- SHCHC → H2O + Succinylbenzoate in the cytosol. (1R,6R)-6-hydroxy-2-succinylcyclohexa-2,4-diene-1-carboxylate hydrolyase (2-succinylbenzoate-forming) (EC 4.2.1.113), no gene assigned. Rhea 10199, 10197; KEGG R04031; MetaNetX MNXR108605.
- Succinylbenzoate + ATP + CoA → PPi + AMP + H+ + Succinylbenzoyl-CoA in the cytosol. O-Succinylbenzoate:CoA ligase (AMP-forming) (EC 6.2.1.26), no gene assigned. Rhea 17010, 17012; KEGG R04030; MetaNetX MNXR104612, MNXR142014.
- S-Adenosyl-L-methionine + 2-Octaprenyl-6-hydroxyphenol → S-Adenosyl-homocysteine + H+ + 2-Octaprenyl-6-methoxyphenol in the cytosol. S-adenosyl-L-methionine:3-(all-trans-octaprenyl)benzene-1,2-diol 2-O-methyltransferase (EC 2.1.1.222), no gene assigned. Rhea 27773, 27771; KEGG R04988; MetaNetX MNXR102170.